Carter_MODEL (jplfaria/play): Fructose and mannose metabolism
Organism: an organism or community that the file does not name
6 reactions.
The model file names no subsystems; reactions are grouped by the subsystem or pathway that their identifiers have in BiGG, VMH, KEGG or MetaCyc, so a group may be only a fragment of its pathway.

1. rxn01619
   2-Dehydro-3-deoxy-L-rhamnonate <-> L-Lactaldehyde + Pyruvate  (c)

2. D-Mannitol:NAD+ 2-oxidoreductase
   Neu5Ac <-> N-Acetyl-D-mannosamine + Pyruvate  (c)

3. D-Mannose 6-phosphate 1,6-phosphomutase
   D-mannose-6-phosphate <-> D-Mannose1-phosphate  (c)

4. GDPmannose sugarphosphohydrolase
   GDP-mannose + H2O <-> GMP + D-Mannose1-phosphate  (c)

5. D-Mannitol:NAD+ 2-oxidoreductase
   D-Mannitol + NAD <-> D-Fructose + NADH + H+  (c)

6. D-Glucitol:NAD+ 2-oxidoreductase
   Sorbitol + NAD <-> D-Fructose + NADH + H+  (c)